A KEGG organism pathway
Organism: Streptomyces durmitorensis (Prokaryotes > Bacteria > Actinomycetota > Streptomyces) (part 1 of 10)
Projected from a reference pathway through KEGG orthologs, so not all of it need apply to this organism.

## Reaction sequence 1 (genes listed for only part of it)
1. Palmitoyl-CoA <=> trans-Hexadec-2-enoyl-CoA. Palmitoyl-CoA + FAD <=> trans-Hexadec-2-enoyl-CoA + FADH2 (R01279, EC 1.3.8.7, 1.3.8.8). Catalysed by acyl-CoA dehydrogenase: M4V62_06700, M4V62_11625, M4V62_33350, M4V62_40600; long-chain-acyl-CoA dehydrogenase: M4V62_07820, M4V62_27015.
2. trans-Hexadec-2-enoyl-CoA <=> (S)-3-Hydroxyhexadecanoyl-CoA. (S)-3-Hydroxyhexadecanoyl-CoA <=> trans-Hexadec-2-enoyl-CoA + H2O (R04738, EC 4.2.1.17). Catalysed by enoyl-CoA hydratase: M4V62_05190, M4V62_14290; 3-hydroxyacyl-CoA dehydrogenase / enoyl-CoA hydratase / 3-hydroxybutyryl-CoA epimerase: M4V62_07810.
3. (S)-3-Hydroxyhexadecanoyl-CoA <=> 3-Oxopalmitoyl-CoA. (S)-3-Hydroxyhexadecanoyl-CoA + NAD+ <=> 3-Oxopalmitoyl-CoA + NADH + H+ (R04737, EC 1.1.1.35). Catalysed by 3-hydroxyacyl-CoA dehydrogenase / enoyl-CoA hydratase / 3-hydroxybutyryl-CoA epimerase: M4V62_07810.
4. 3-Oxopalmitoyl-CoA <=> Tetradecanoyl-CoA + Acetyl-CoA. Tetradecanoyl-CoA + Acetyl-CoA <=> CoA + 3-Oxopalmitoyl-CoA (R03991, EC 2.3.1.16). Catalysed by acetyl-CoA acyltransferase: M4V62_11410, M4V62_29350.
5. Tetradecanoyl-CoA <=> trans-Tetradec-2-enoyl-CoA. Tetradecanoyl-CoA + FAD <=> trans-Tetradec-2-enoyl-CoA + FADH2 (R03990, EC 1.3.8.7, 1.3.8.8). Catalysed by acyl-CoA dehydrogenase: M4V62_06700, M4V62_11625, M4V62_33350, M4V62_40600; long-chain-acyl-CoA dehydrogenase: M4V62_07820, M4V62_27015.
6. trans-Tetradec-2-enoyl-CoA <=> (S)-3-Hydroxytetradecanoyl-CoA. (S)-3-Hydroxytetradecanoyl-CoA <=> trans-Tetradec-2-enoyl-CoA + H2O (R04740, EC 4.2.1.17). Catalysed by enoyl-CoA hydratase: M4V62_05190, M4V62_14290; 3-hydroxyacyl-CoA dehydrogenase / enoyl-CoA hydratase / 3-hydroxybutyryl-CoA epimerase: M4V62_07810.
7. (S)-3-Hydroxytetradecanoyl-CoA <=> 3-Oxotetradecanoyl-CoA. (S)-3-Hydroxytetradecanoyl-CoA + NAD+ <=> 3-Oxotetradecanoyl-CoA + NADH (R04739, EC 1.1.1.35). Catalysed by 3-hydroxyacyl-CoA dehydrogenase / enoyl-CoA hydratase / 3-hydroxybutyryl-CoA epimerase: M4V62_07810.
8. 3-Oxotetradecanoyl-CoA <=> Lauroyl-CoA + Acetyl-CoA. Lauroyl-CoA + Acetyl-CoA <=> CoA + 3-Oxotetradecanoyl-CoA (R03858, EC 2.3.1.16). Catalysed by acetyl-CoA acyltransferase: M4V62_11410, M4V62_29350.
9. Lauroyl-CoA <=> 2-trans-Dodecenoyl-CoA. Lauroyl-CoA + FAD <=> 2-trans-Dodecenoyl-CoA + FADH2 (R03857, EC 1.3.8.7, 1.3.8.8). Catalysed by acyl-CoA dehydrogenase: M4V62_06700, M4V62_11625, M4V62_33350, M4V62_40600; long-chain-acyl-CoA dehydrogenase: M4V62_07820, M4V62_27015.
10. 2-trans-Dodecenoyl-CoA <=> (S)-3-Hydroxydodecanoyl-CoA. (S)-3-Hydroxydodecanoyl-CoA <=> 2-trans-Dodecenoyl-CoA + H2O (R04170, EC 4.2.1.17). Catalysed by enoyl-CoA hydratase: M4V62_05190, M4V62_14290; 3-hydroxyacyl-CoA dehydrogenase / enoyl-CoA hydratase / 3-hydroxybutyryl-CoA epimerase: M4V62_07810.
11. (S)-3-Hydroxydodecanoyl-CoA <=> 3-Oxododecanoyl-CoA. (S)-3-Hydroxydodecanoyl-CoA + NAD+ <=> 3-Oxododecanoyl-CoA + NADH + H+ (R04741, EC 1.1.1.35). Catalysed by 3-hydroxyacyl-CoA dehydrogenase / enoyl-CoA hydratase / 3-hydroxybutyryl-CoA epimerase: M4V62_07810.
12. 3-Oxododecanoyl-CoA <=> Decanoyl-CoA + Acetyl-CoA. Decanoyl-CoA + Acetyl-CoA <=> CoA + 3-Oxododecanoyl-CoA (R04742, EC 2.3.1.16). Catalysed by acetyl-CoA acyltransferase: M4V62_11410, M4V62_29350.
13. Decanoyl-CoA <=> trans-Dec-2-enoyl-CoA. Decanoyl-CoA + FAD <=> trans-Dec-2-enoyl-CoA + FADH2 (R04754, EC 1.3.8.7, 1.3.8.8). Catalysed by acyl-CoA dehydrogenase: M4V62_06700, M4V62_11625, M4V62_33350, M4V62_40600; long-chain-acyl-CoA dehydrogenase: M4V62_07820, M4V62_27015.
14. trans-Dec-2-enoyl-CoA <=> (S)-Hydroxydecanoyl-CoA. (S)-Hydroxydecanoyl-CoA <=> trans-Dec-2-enoyl-CoA + H2O (R04744, EC 4.2.1.17). Catalysed by enoyl-CoA hydratase: M4V62_05190, M4V62_14290; 3-hydroxyacyl-CoA dehydrogenase / enoyl-CoA hydratase / 3-hydroxybutyryl-CoA epimerase: M4V62_07810.
15. (S)-Hydroxydecanoyl-CoA <=> 3-Oxodecanoyl-CoA. Reaction R04743. No gene is listed for this step.
16. 3-Oxodecanoyl-CoA <=> Octanoyl-CoA + Acetyl-CoA. Octanoyl-CoA + Acetyl-CoA <=> CoA + 3-Oxodecanoyl-CoA (R03778, EC 2.3.1.16). Catalysed by acetyl-CoA acyltransferase: M4V62_11410, M4V62_29350.
17. Octanoyl-CoA <=> trans-Oct-2-enoyl-CoA. Octanoyl-CoA + FAD <=> trans-Oct-2-enoyl-CoA + FADH2 (R03777, EC 1.3.8.7, 1.3.8.8). Catalysed by acyl-CoA dehydrogenase: M4V62_06700, M4V62_11625, M4V62_33350, M4V62_40600; long-chain-acyl-CoA dehydrogenase: M4V62_07820, M4V62_27015.
18. trans-Oct-2-enoyl-CoA <=> (S)-3-Hydroxyoctanoyl-CoA. (S)-3-Hydroxyoctanoyl-CoA <=> trans-Oct-2-enoyl-CoA + H2O (R04746, EC 4.2.1.17). Catalysed by enoyl-CoA hydratase: M4V62_05190, M4V62_14290; 3-hydroxyacyl-CoA dehydrogenase / enoyl-CoA hydratase / 3-hydroxybutyryl-CoA epimerase: M4V62_07810.
19. (S)-3-Hydroxyoctanoyl-CoA <=> 3-Oxooctanoyl-CoA. (S)-3-Hydroxyoctanoyl-CoA + NAD+ <=> 3-Oxooctanoyl-CoA + NADH + H+ (R04745, EC 1.1.1.35). Catalysed by 3-hydroxyacyl-CoA dehydrogenase / enoyl-CoA hydratase / 3-hydroxybutyryl-CoA epimerase: M4V62_07810.
20. 3-Oxooctanoyl-CoA <=> Hexanoyl-CoA + Acetyl-CoA. Hexanoyl-CoA + Acetyl-CoA <=> CoA + 3-Oxooctanoyl-CoA (R04747, EC 2.3.1.16). Catalysed by acetyl-CoA acyltransferase: M4V62_11410, M4V62_29350.
21. Hexanoyl-CoA <=> trans-Hex-2-enoyl-CoA. Hexanoyl-CoA + FAD <=> trans-Hex-2-enoyl-CoA + FADH2 (R04751, EC 1.3.8.7, 1.3.8.8). Catalysed by acyl-CoA dehydrogenase: M4V62_06700, M4V62_11625, M4V62_33350, M4V62_40600; long-chain-acyl-CoA dehydrogenase: M4V62_07820, M4V62_27015.
22. trans-Hex-2-enoyl-CoA <=> (S)-Hydroxyhexanoyl-CoA. (S)-Hydroxyhexanoyl-CoA <=> trans-Hex-2-enoyl-CoA + H2O (R04749, EC 4.2.1.17). Catalysed by enoyl-CoA hydratase: M4V62_05190, M4V62_14290; 3-hydroxyacyl-CoA dehydrogenase / enoyl-CoA hydratase / 3-hydroxybutyryl-CoA epimerase: M4V62_07810.
23. (S)-Hydroxyhexanoyl-CoA <=> 3-Oxohexanoyl-CoA. (S)-Hydroxyhexanoyl-CoA + NAD+ <=> 3-Oxohexanoyl-CoA + NADH + H+ (R04748, EC 1.1.1.35). Catalysed by 3-hydroxyacyl-CoA dehydrogenase / enoyl-CoA hydratase / 3-hydroxybutyryl-CoA epimerase: M4V62_07810.
24. 3-Oxohexanoyl-CoA <=> Butanoyl-CoA + Acetyl-CoA. Acetyl-CoA + Butanoyl-CoA <=> CoA + 3-Oxohexanoyl-CoA (R01177, EC 2.3.1.16, 2.3.1.9). Catalysed by acetyl-CoA C-acetyltransferase: M4V62_07815, M4V62_08210, M4V62_14720, M4V62_19275, M4V62_25150, M4V62_29205, M4V62_38045; acetyl-CoA acyltransferase: M4V62_11410, M4V62_29350.
25. Butanoyl-CoA <=> Crotonoyl-CoA. Butanoyl-CoA + FAD <=> FADH2 + Crotonoyl-CoA (R01175, EC 1.3.8.7). Catalysed by acyl-CoA dehydrogenase: M4V62_06700, M4V62_11625, M4V62_33350, M4V62_40600.
26. Crotonoyl-CoA <=> (S)-3-Hydroxybutanoyl-CoA. (S)-3-Hydroxybutanoyl-CoA <=> Crotonoyl-CoA + H2O (R03026, EC 4.2.1.17). Catalysed by enoyl-CoA hydratase: M4V62_05190, M4V62_14290; 3-hydroxyacyl-CoA dehydrogenase / enoyl-CoA hydratase / 3-hydroxybutyryl-CoA epimerase: M4V62_07810.
27. (S)-3-Hydroxybutanoyl-CoA <=> Acetoacetyl-CoA. (S)-3-Hydroxybutanoyl-CoA + NAD+ <=> Acetoacetyl-CoA + NADH + H+ (R01975, EC 1.1.1.35). Catalysed by 3-hydroxyacyl-CoA dehydrogenase / enoyl-CoA hydratase / 3-hydroxybutyryl-CoA epimerase: M4V62_07810.
28. Acetoacetyl-CoA <=> Acetyl-CoA. 2 Acetyl-CoA <=> CoA + Acetoacetyl-CoA (R00238, EC 2.3.1.16, 2.3.1.9). Catalysed by acetyl-CoA C-acetyltransferase: M4V62_07815, M4V62_08210, M4V62_14720, M4V62_19275, M4V62_25150, M4V62_29205, M4V62_38045; acetyl-CoA acyltransferase: M4V62_11410, M4V62_29350.

## Reaction sequence 2
1. Acetyl-CoA + Oxaloacetate <=> Citrate. Citrate + CoA <=> Acetyl-CoA + H2O + Oxaloacetate (R00351, EC 2.3.3.1). Catalysed by citrate synthase: M4V62_12250, M4V62_12255, M4V62_23930, M4V62_27140.
2. Citrate <=> Isocitrate. Citrate <=> cis-Aconitate + H2O (R01325, EC 4.2.1.3). Catalysed by aconitate hydratase: acnA (M4V62_11590). Then: Isocitrate <=> cis-Aconitate + H2O (R01900, EC 4.2.1.3). Catalysed by aconitate hydratase: acnA. Alternatively: Citrate <=> Isocitrate (R01324, EC 4.2.1.3). Catalysed by aconitate hydratase: acnA.
3. Isocitrate <=> 2-Oxoglutarate. Isocitrate + NADP+ <=> Oxalosuccinate + NADPH + H+ (R01899, EC 1.1.1.42). Catalysed by isocitrate dehydrogenase: M4V62_37895. Then: Oxalosuccinate <=> 2-Oxoglutarate + CO2 (R00268, EC 1.1.1.42). Catalysed by isocitrate dehydrogenase: M4V62_37895. Alternatively: Isocitrate + NADP+ <=> 2-Oxoglutarate + CO2 + NADPH + H+ (R00267, EC 1.1.1.42). Catalysed by isocitrate dehydrogenase: M4V62_37895.
4. 2-Oxoglutarate + Enzyme N6-(lipoyl)lysine => [Dihydrolipoyllysine-residue succinyltransferase] S-succinyldihydrolipoyllysine. 2-Oxoglutarate + Thiamin diphosphate <=> 3-Carboxy-1-hydroxypropyl-ThPP + CO2 (R00621, EC 1.2.4.2). Catalysed by multifunctional 2-oxoglutarate metabolism enzyme: M4V62_15175. Then: 3-Carboxy-1-hydroxypropyl-ThPP + Enzyme N6-(lipoyl)lysine <=> [Dihydrolipoyllysine-residue succinyltransferase] S-succinyldihydrolipoyllysine + Thiamin diphosphate (R03316, EC 1.2.4.2). Catalysed by multifunctional 2-oxoglutarate metabolism enzyme: M4V62_15175. Alternatively: 2-Oxoglutarate + Enzyme N6-(lipoyl)lysine <=> [Dihydrolipoyllysine-residue succinyltransferase] S-succinyldihydrolipoyllysine + CO2 (R01700, EC 1.2.4.2). Catalysed by multifunctional 2-oxoglutarate metabolism enzyme: M4V62_15175.
5. [Dihydrolipoyllysine-residue succinyltransferase] S-succinyldihydrolipoyllysine => Succinyl-CoA + Enzyme N6-(dihydrolipoyl)lysine. Succinyl-CoA + Enzyme N6-(dihydrolipoyl)lysine <=> CoA + [Dihydrolipoyllysine-residue succinyltransferase] S-succinyldihydrolipoyllysine (R02570, EC 2.3.1.61). Catalysed by multifunctional 2-oxoglutarate metabolism enzyme: M4V62_15175.
6. Enzyme N6-(dihydrolipoyl)lysine <=> Enzyme N6-(lipoyl)lysine. Enzyme N6-(dihydrolipoyl)lysine + NAD+ <=> Enzyme N6-(lipoyl)lysine + NADH + H+ (R07618, EC 1.8.1.4). Catalysed by dihydrolipoyl dehydrogenase: lpdA (M4V62_03855), lpdA (M4V62_30170).
  Alternative to steps 4-5: 2-Oxoglutarate <=> Succinyl-CoA. 2 Reduced ferredoxin + Succinyl-CoA + CO2 + 2 H+ <=> 2 Oxidized ferredoxin + 2-Oxoglutarate + CoA (R01197, EC 1.2.7.11, 1.2.7.3). Catalysed by 2-oxoglutarate/2-oxoacid ferredoxin oxidoreductase subunit alpha: M4V62_18610; 2-oxoglutarate/2-oxoacid ferredoxin oxidoreductase subunit beta: M4V62_18615.
7. Succinyl-CoA <=> Succinate. ATP + Succinate + CoA <=> ADP + Orthophosphate + Succinyl-CoA (R00405, EC 6.2.1.5). Catalysed by succinyl-CoA synthetase alpha subunit: sucD (M4V62_08550), sucD (M4V62_17830); succinyl-CoA synthetase beta subunit: sucC (M4V62_08555), sucC (M4V62_17835).
8. Succinate <=> Fumarate. Quinone + Succinate <=> Hydroquinone + Fumarate (R02164, EC 1.3.5.1). Catalysed by succinate dehydrogenase flavoprotein subunit: M4V62_05540, M4V62_16145, sdhA (M4V62_17470); succinate dehydrogenase iron-sulfur subunit: M4V62_05535, M4V62_16150, M4V62_17475; succinate dehydrogenase cytochrome b subunit: M4V62_05545, sdhC (M4V62_17460); succinate dehydrogenase membrane anchor subunit: M4V62_17465.
9. Fumarate <=> (S)-Malate. (S)-Malate <=> Fumarate + H2O (R01082, EC 4.2.1.2). Catalysed by fumarate hydratase, class I: M4V62_16555; fumarate hydratase, class II: M4V62_16565.
10. (S)-Malate <=> Oxaloacetate. (S)-Malate + NAD+ <=> Oxaloacetate + NADH + H+ (R00342, EC 1.1.1.37). Catalysed by malate dehydrogenase: M4V62_17750.

## Reaction sequence 3
1. beta-D-Glucose 6-phosphate <=> D-Glucono-1,5-lactone 6-phosphate. beta-D-Glucose 6-phosphate + NADP+ <=> D-Glucono-1,5-lactone 6-phosphate + NADPH + H+ (R02736, EC 1.1.1.363, 1.1.1.49). Catalysed by glucose-6-phosphate 1-dehydrogenase: zwf (M4V62_31720). Alternatively: beta-D-Glucose 6-phosphate + NAD+ <=> D-Glucono-1,5-lactone 6-phosphate + NADH + H+ (R10907, EC 1.1.1.363). Catalysed by glucose-6-phosphate 1-dehydrogenase: zwf.
2. D-Glucono-1,5-lactone 6-phosphate <=> 6-Phospho-D-gluconate. D-Glucono-1,5-lactone 6-phosphate + H2O <=> 6-Phospho-D-gluconate (R02035, EC 3.1.1.31). Catalysed by 6-phosphogluconolactonase: pgl (M4V62_31710); 6-phosphogluconolactonase: M4V62_38495.
3. 6-Phospho-D-gluconate <=> D-Ribulose 5-phosphate. 6-Phospho-D-gluconate + NADP+ <=> D-Ribulose 5-phosphate + CO2 + NADPH + H+ (R01528, EC 1.1.1.44). Catalysed by 6-phosphogluconate dehydrogenase: gndA (M4V62_05925), gnd (M4V62_21590). Alternatively: 6-Phospho-D-gluconate + NAD+ <=> D-Ribulose 5-phosphate + CO2 + NADH + H+ (R10221, EC 1.1.1.343). Catalysed by 6-phosphogluconate dehydrogenase: gndA, gnd.
4. D-Ribulose 5-phosphate <=> D-Xylulose 5-phosphate (R01529, EC 5.1.3.1). Catalysed by ribulose-phosphate 3-epimerase: rpe (M4V62_34755).
5. From the product of step 3: D-Ribulose 5-phosphate <=> D-Ribose 5-phosphate. D-Ribose 5-phosphate <=> D-Ribulose 5-phosphate (R01056, EC 5.3.1.6). Catalysed by ribose 5-phosphate isomerase B: M4V62_27620.
6. D-Ribose 5-phosphate + D-Xylulose 5-phosphate <=> Sedoheptulose 7-phosphate + D-Glyceraldehyde 3-phosphate. Sedoheptulose 7-phosphate + D-Glyceraldehyde 3-phosphate <=> D-Ribose 5-phosphate + D-Xylulose 5-phosphate (R01641, EC 2.2.1.1). Catalysed by transketolase: M4V62_07375, M4V62_07380, M4V62_08990, tkt (M4V62_31730).
7. Sedoheptulose 7-phosphate + D-Glyceraldehyde 3-phosphate <=> D-Erythrose 4-phosphate + D-Fructose 6-phosphate (R08575, EC 2.2.1.2). Catalysed by transaldolase: M4V62_06615, tal (M4V62_31725).
8. D-Erythrose 4-phosphate + D-Xylulose 5-phosphate <=> D-Fructose 6-phosphate + D-Glyceraldehyde 3-phosphate. D-Fructose 6-phosphate + D-Glyceraldehyde 3-phosphate <=> D-Erythrose 4-phosphate + D-Xylulose 5-phosphate (R01067, EC 2.2.1.1). Catalysed by transketolase: M4V62_07375, M4V62_07380, M4V62_08990, tkt.
9. D-Fructose 6-phosphate <=> alpha-D-Glucose 6-phosphate. alpha-D-Glucose 6-phosphate <=> D-Fructose 6-phosphate (R13199, EC 5.3.1.9). Catalysed by glucose-6-phosphate isomerase: pgi (M4V62_31705).
10. alpha-D-Glucose 6-phosphate <=> beta-D-Glucose 6-phosphate (R02739, EC 5.3.1.9). Catalysed by glucose-6-phosphate isomerase: pgi.

## Reaction sequence 4
1. Pyruvate <=> (S)-2-Acetolactate. (S)-2-Acetolactate + CO2 <=> 2 Pyruvate (R00226, EC 2.2.1.6). Catalysed by acetolactate synthase I/II/III large subunit: M4V62_13940, M4V62_27050, M4V62_33590, M4V62_40190; acetolactate synthase I/III small subunit: ilvN (M4V62_13935).
2. (S)-2-Acetolactate <=> 3-Hydroxy-3-methyl-2-oxobutanoic acid (R05071, EC 1.1.1.86). Catalysed by ketol-acid reductoisomerase: ilvC (M4V62_13930).
3. 3-Hydroxy-3-methyl-2-oxobutanoic acid => (R)-2,3-Dihydroxy-3-methylbutanoate. (R)-2,3-Dihydroxy-3-methylbutanoate + NADP+ <=> 3-Hydroxy-3-methyl-2-oxobutanoic acid + NADPH + H+ (R04440, EC 1.1.1.86). Catalysed by ketol-acid reductoisomerase: ilvC.
  Alternative to steps 2-3: (S)-2-Acetolactate => (R)-2,3-Dihydroxy-3-methylbutanoate. (R)-2,3-Dihydroxy-3-methylbutanoate + NADP+ <=> (S)-2-Acetolactate + NADPH + H+ (R04439, EC 1.1.1.86). Catalysed by ketol-acid reductoisomerase: ilvC.
4. (R)-2,3-Dihydroxy-3-methylbutanoate <=> 3-Methyl-2-oxobutanoic acid. (R)-2,3-Dihydroxy-3-methylbutanoate <=> 3-Methyl-2-oxobutanoic acid + H2O (R04441, EC 4.2.1.9). Catalysed by dihydroxy-acid dehydratase: ilvD (M4V62_19705).
5. 3-Methyl-2-oxobutanoic acid <=> L-Valine. L-Valine + 2-Oxoglutarate <=> 3-Methyl-2-oxobutanoic acid + L-Glutamate (R01214, EC 2.6.1.42). Catalysed by branched-chain amino acid aminotransferase: M4V62_13820, M4V62_34360.
6. New starting compound: 2-Oxobutanoate <=> (S)-2-Aceto-2-hydroxybutanoate. Pyruvate + 2-Oxobutanoate <=> (S)-2-Aceto-2-hydroxybutanoate + CO2 (R08648, EC 2.2.1.6). Catalysed by acetolactate synthase I/II/III large subunit: M4V62_13940, M4V62_27050, M4V62_33590, M4V62_40190; acetolactate synthase I/III small subunit: ilvN.
7. (S)-2-Aceto-2-hydroxybutanoate <=> (R)-3-Hydroxy-3-methyl-2-oxopentanoate (R05069, EC 1.1.1.86). Catalysed by ketol-acid reductoisomerase: ilvC.
8. (R)-3-Hydroxy-3-methyl-2-oxopentanoate => (R)-2,3-Dihydroxy-3-methylpentanoate. (R)-2,3-Dihydroxy-3-methylpentanoate + NADP+ <=> (R)-3-Hydroxy-3-methyl-2-oxopentanoate + NADPH + H+ (R05068, EC 1.1.1.86). Catalysed by ketol-acid reductoisomerase: ilvC.
9. (R)-2,3-Dihydroxy-3-methylpentanoate <=> (S)-3-Methyl-2-oxopentanoic acid. (R)-2,3-Dihydroxy-3-methylpentanoate <=> (S)-3-Methyl-2-oxopentanoic acid + H2O (R05070, EC 4.2.1.9). Catalysed by dihydroxy-acid dehydratase: ilvD.
10. (S)-3-Methyl-2-oxopentanoic acid <=> L-Isoleucine. L-Isoleucine + 2-Oxoglutarate <=> (S)-3-Methyl-2-oxopentanoic acid + L-Glutamate (R02199, EC 2.6.1.42). Catalysed by branched-chain amino acid aminotransferase: M4V62_13820, M4V62_34360.

## Reaction sequence 5
1. 5-Phospho-alpha-D-ribose 1-diphosphate + L-Glutamine <=> 5-Phosphoribosylamine. 5-Phosphoribosylamine + Diphosphate + L-Glutamate <=> L-Glutamine + 5-Phospho-alpha-D-ribose 1-diphosphate + H2O (R01072, EC 2.4.2.14). Catalysed by amidophosphoribosyltransferase: purF (M4V62_22540).
2. 5-Phosphoribosylamine <=> 5'-Phosphoribosylglycinamide. ATP + 5-Phosphoribosylamine + Glycine <=> ADP + Orthophosphate + 5'-Phosphoribosylglycinamide (R04144, EC 6.3.4.13). Catalysed by phosphoribosylamine---glycine ligase: purD (M4V62_22430).
3. 5'-Phosphoribosylglycinamide <=> 5'-Phosphoribosyl-N-formylglycinamide. 10-Formyltetrahydrofolate + 5'-Phosphoribosylglycinamide <=> Tetrahydrofolate + 5'-Phosphoribosyl-N-formylglycinamide (R04325, EC 2.1.2.2). Catalysed by phosphoribosylglycinamide formyltransferase 1: purN (M4V62_17810).
4. 5'-Phosphoribosyl-N-formylglycinamide <=> 2-(Formamido)-N1-(5'-phosphoribosyl)acetamidine. ATP + 5'-Phosphoribosyl-N-formylglycinamide + L-Glutamine + H2O <=> ADP + Orthophosphate + 2-(Formamido)-N1-(5'-phosphoribosyl)acetamidine + L-Glutamate (R04463, EC 6.3.5.3). Catalysed by phosphoribosylformylglycinamidine synthase subunit PurS: purS (M4V62_22490); phosphoribosylformylglycinamidine synthase subunit PurQ / glutaminase: purQ (M4V62_22495); phosphoribosylformylglycinamidine synthase subunit PurL: purL (M4V62_22500).
5. 2-(Formamido)-N1-(5'-phosphoribosyl)acetamidine <=> Aminoimidazole ribotide. ATP + 2-(Formamido)-N1-(5'-phosphoribosyl)acetamidine <=> ADP + Orthophosphate + Aminoimidazole ribotide (R04208, EC 6.3.3.1). Catalysed by phosphoribosylformylglycinamidine cyclo-ligase: purM (M4V62_22545).
6. Aminoimidazole ribotide <=> 5-Carboxyamino-1-(5-phospho-D-ribosyl)imidazole. ATP + Aminoimidazole ribotide + HCO3- <=> ADP + Orthophosphate + 5-Carboxyamino-1-(5-phospho-D-ribosyl)imidazole (R07404, EC 6.3.4.18). Catalysed by 5-(carboxyamino)imidazole ribonucleotide synthase: M4V62_25335.
7. 5-Carboxyamino-1-(5-phospho-D-ribosyl)imidazole <=> 1-(5-Phospho-D-ribosyl)-5-amino-4-imidazolecarboxylate (R07405, EC 5.4.99.18). Catalysed by 5-(carboxyamino)imidazole ribonucleotide mutase: purE (M4V62_25340).
8. 1-(5-Phospho-D-ribosyl)-5-amino-4-imidazolecarboxylate <=> 1-(5'-Phosphoribosyl)-5-amino-4-(N-succinocarboxamide)-imidazole. ATP + 1-(5-Phospho-D-ribosyl)-5-amino-4-imidazolecarboxylate + L-Aspartate <=> ADP + Orthophosphate + 1-(5'-Phosphoribosyl)-5-amino-4-(N-succinocarboxamide)-imidazole (R04591, EC 6.3.2.6). Catalysed by phosphoribosylaminoimidazole-succinocarboxamide synthase: M4V62_22445.
9. 1-(5'-Phosphoribosyl)-5-amino-4-(N-succinocarboxamide)-imidazole <=> 1-(5'-Phosphoribosyl)-5-amino-4-imidazolecarboxamide. 1-(5'-Phosphoribosyl)-5-amino-4-(N-succinocarboxamide)-imidazole <=> Fumarate + 1-(5'-Phosphoribosyl)-5-amino-4-imidazolecarboxamide (R04559, EC 4.3.2.2). Catalysed by adenylosuccinate lyase: purB (M4V62_35980).
10. 1-(5'-Phosphoribosyl)-5-amino-4-imidazolecarboxamide <=> 1-(5'-Phosphoribosyl)-5-formamido-4-imidazolecarboxamide. 10-Formyltetrahydrofolate + 1-(5'-Phosphoribosyl)-5-amino-4-imidazolecarboxamide <=> Tetrahydrofolate + 1-(5'-Phosphoribosyl)-5-formamido-4-imidazolecarboxamide (R04560, EC 2.1.2.3). Catalysed by phosphoribosylaminoimidazolecarboxamide formyltransferase / IMP cyclohydrolase: purH (M4V62_17805).
11. 1-(5'-Phosphoribosyl)-5-formamido-4-imidazolecarboxamide <=> IMP. IMP + H2O <=> 1-(5'-Phosphoribosyl)-5-formamido-4-imidazolecarboxamide (R01127, EC 3.5.4.10). Catalysed by phosphoribosylaminoimidazolecarboxamide formyltransferase / IMP cyclohydrolase: purH.

## Reaction sequence 6
1. alpha-D-Glucose <=> alpha-D-Glucose 6-phosphate. ATP + alpha-D-Glucose <=> ADP + alpha-D-Glucose 6-phosphate (R01786, EC 2.7.1.2). Catalysed by glucokinase: M4V62_03315, M4V62_09810, M4V62_23440, M4V62_30450, M4V62_36780. Alternatively: Polyphosphate + alpha-D-Glucose <=> Polyphosphate + alpha-D-Glucose 6-phosphate (R02189, EC 2.7.1.63). Catalysed by polyphosphate glucokinase: M4V62_16505.
2. alpha-D-Glucose 6-phosphate <=> D-Fructose 6-phosphate. Reaction R13199 (pgi), as in step 9 of reaction sequence 3.
3. D-Fructose 6-phosphate <=> D-Fructose 1,6-bisphosphate. ATP + D-Fructose 6-phosphate <=> ADP + D-Fructose 1,6-bisphosphate (R00756, EC 2.7.1.11). Catalysed by ATP-dependent phosphofructokinase / diphosphate-dependent phosphofructokinase: M4V62_04750, M4V62_14545, M4V62_30485.
4. D-Fructose 1,6-bisphosphate <=> Glycerone phosphate + D-Glyceraldehyde 3-phosphate (R01068, EC 4.1.2.13). Catalysed by fructose-bisphosphate aldolase, class II: fbaA (M4V62_20775), M4V62_23425.
5. Glycerone phosphate <=> D-Glyceraldehyde 3-phosphate. D-Glyceraldehyde 3-phosphate <=> Glycerone phosphate (R01015, EC 5.3.1.1). Catalysed by triosephosphate isomerase (TIM): tpiA (M4V62_31690).
6. D-Glyceraldehyde 3-phosphate <=> 3-Phospho-D-glyceroyl phosphate. D-Glyceraldehyde 3-phosphate + Orthophosphate + NAD+ <=> 3-Phospho-D-glyceroyl phosphate + NADH + H+ (R01061, EC 1.2.1.12). Catalysed by glyceraldehyde 3-phosphate dehydrogenase (phosphorylating): gap (M4V62_31680), M4V62_40695.
7. 3-Phospho-D-glyceroyl phosphate <=> 3-Phospho-D-glycerate. ATP + 3-Phospho-D-glycerate <=> ADP + 3-Phospho-D-glyceroyl phosphate (R01512, EC 2.7.2.3). Catalysed by phosphoglycerate kinase: M4V62_31685.
8. 3-Phospho-D-glycerate <=> 2-Phospho-D-glycerate. 2-Phospho-D-glycerate <=> 3-Phospho-D-glycerate (R01518, EC 5.4.2.11). Catalysed by 2,3-bisphosphoglycerate-dependent phosphoglycerate mutase: M4V62_23215.
9. 2-Phospho-D-glycerate <=> Phosphoenolpyruvate. 2-Phospho-D-glycerate <=> Phosphoenolpyruvate + H2O (R00658, EC 4.2.1.11). Catalysed by enolase 1/2/3: eno (M4V62_25070).
10. Phosphoenolpyruvate <=> Pyruvate. ATP + Pyruvate <=> ADP + Phosphoenolpyruvate (R00200, EC 2.7.1.40). Catalysed by pyruvate kinase: pyk (M4V62_14560), pyk (M4V62_31130).

## Reaction sequence 7
1. 5-Phospho-alpha-D-ribose 1-diphosphate <=> 1-(5-Phospho-D-ribosyl)-ATP. 1-(5-Phospho-D-ribosyl)-ATP + Diphosphate <=> ATP + 5-Phospho-alpha-D-ribose 1-diphosphate (R01071, EC 2.4.2.17). Catalysed by ATP phosphoribosyltransferase: hisG (M4V62_34880).
2. 1-(5-Phospho-D-ribosyl)-ATP <=> Phosphoribosyl-AMP. 1-(5-Phospho-D-ribosyl)-ATP + H2O <=> Phosphoribosyl-AMP + Diphosphate (R04035, EC 3.6.1.31). Catalysed by phosphoribosyl-ATP pyrophosphohydrolase: M4V62_34875.
3. Phosphoribosyl-AMP <=> 5-(5-Phospho-D-ribosylaminoformimino)-1-(5-phosphoribosyl)-imidazole-4-carboxamide. Phosphoribosyl-AMP + H2O <=> 5-(5-Phospho-D-ribosylaminoformimino)-1-(5-phosphoribosyl)-imidazole-4-carboxamide (R04037, EC 3.5.4.19). Catalysed by phosphoribosyl-AMP cyclohydrolase: hisI (M4V62_30905).
4. 5-(5-Phospho-D-ribosylaminoformimino)-1-(5-phosphoribosyl)-imidazole-4-carboxamide <=> N-(5'-Phospho-D-1'-ribulosylformimino)-5-amino-1-(5''-phospho-D-ribosyl)-4-imidazolecarboxamide (R04640, EC 5.3.1.16). Catalysed by phosphoribosyl isomerase A: priA (M4V62_30870).
5. N-(5'-Phospho-D-1'-ribulosylformimino)-5-amino-1-(5''-phospho-D-ribosyl)-4-imidazolecarboxamide <=> D-erythro-1-(Imidazol-4-yl)glycerol 3-phosphate. N-(5'-Phospho-D-1'-ribulosylformimino)-5-amino-1-(5''-phospho-D-ribosyl)-4-imidazolecarboxamide + L-Glutamine <=> D-erythro-1-(Imidazol-4-yl)glycerol 3-phosphate + 1-(5'-Phosphoribosyl)-5-amino-4-imidazolecarboxamide + L-Glutamate (R04558, EC 4.3.2.10). Catalysed by imidazole glycerol-phosphate synthase subunit HisF: hisF (M4V62_30880); imidazole glycerol-phosphate synthase subunit HisH: hisH (M4V62_30865).
6. D-erythro-1-(Imidazol-4-yl)glycerol 3-phosphate <=> 3-(Imidazol-4-yl)-2-oxopropyl phosphate. D-erythro-1-(Imidazol-4-yl)glycerol 3-phosphate <=> 3-(Imidazol-4-yl)-2-oxopropyl phosphate + H2O (R03457, EC 4.2.1.19). Catalysed by imidazoleglycerol-phosphate dehydratase: hisB (M4V62_30855).
7. 3-(Imidazol-4-yl)-2-oxopropyl phosphate <=> L-Histidinol phosphate. L-Histidinol phosphate + 2-Oxoglutarate <=> 3-(Imidazol-4-yl)-2-oxopropyl phosphate + L-Glutamate (R03243, EC 2.6.1.9). Catalysed by histidinol-phosphate aminotransferase: hisC (M4V62_21890), M4V62_30850, cobC (M4V62_32150).
8. L-Histidinol phosphate <=> L-Histidinol. L-Histidinol phosphate + H2O <=> L-Histidinol + Orthophosphate (R03013, EC 3.1.3.15). Catalysed by histidinol-phosphatase: hisN (M4V62_15550).
9. L-Histidinol <=> L-Histidinal. L-Histidinol + NAD+ <=> L-Histidinal + NADH + H+ (R03012, EC 1.1.1.23). Catalysed by histidinol dehydrogenase: hisD (M4V62_30845).
10. L-Histidinal <=> L-Histidine. L-Histidinal + H2O + NAD+ <=> L-Histidine + NADH + H+ (R01163, EC 1.1.1.23). Catalysed by histidinol dehydrogenase: hisD.

## Reaction sequence 8
1. L-Aspartate <=> 4-Phospho-L-aspartate. ATP + L-Aspartate <=> ADP + 4-Phospho-L-aspartate (R00480, EC 2.7.2.4). Catalysed by aspartate kinase: M4V62_20615.
2. 4-Phospho-L-aspartate <=> L-Aspartate 4-semialdehyde. L-Aspartate 4-semialdehyde + Orthophosphate + NADP+ <=> 4-Phospho-L-aspartate + NADPH + H+ (R02291, EC 1.2.1.11). Catalysed by aspartate-semialdehyde dehydrogenase: M4V62_20610, M4V62_27515.
3. L-Aspartate 4-semialdehyde <=> (2S,4S)-4-Hydroxy-2,3,4,5-tetrahydrodipicolinate. L-Aspartate 4-semialdehyde + Pyruvate <=> (2S,4S)-4-Hydroxy-2,3,4,5-tetrahydrodipicolinate + H2O (R10147, EC 4.3.3.7). Catalysed by 4-hydroxy-tetrahydrodipicolinate synthase: M4V62_03320, dapA (M4V62_12730), M4V62_28165, dapA (M4V62_31845), M4V62_37410.
4. (2S,4S)-4-Hydroxy-2,3,4,5-tetrahydrodipicolinate <=> 2,3,4,5-Tetrahydrodipicolinate. 2,3,4,5-Tetrahydrodipicolinate + NAD+ + H2O <=> (2S,4S)-4-Hydroxy-2,3,4,5-tetrahydrodipicolinate + NADH + H+ (R04198, EC 1.17.1.8). Catalysed by 4-hydroxy-tetrahydrodipicolinate reductase: dapB (M4V62_12755). Alternatively: 2,3,4,5-Tetrahydrodipicolinate + NADP+ + H2O <=> (2S,4S)-4-Hydroxy-2,3,4,5-tetrahydrodipicolinate + NADPH + H+ (R04199, EC 1.17.1.8). Catalysed by 4-hydroxy-tetrahydrodipicolinate reductase: dapB.
5. 2,3,4,5-Tetrahydrodipicolinate <=> N-Succinyl-2-L-amino-6-oxoheptanedioate. Succinyl-CoA + 2,3,4,5-Tetrahydrodipicolinate + H2O <=> CoA + N-Succinyl-2-L-amino-6-oxoheptanedioate (R04365, EC 2.3.1.117). Catalysed by 2,3,4,5-tetrahydropyridine-2,6-dicarboxylate N-succinyltransferase: dapD (M4V62_31825).
6. N-Succinyl-2-L-amino-6-oxoheptanedioate <=> N-Succinyl-LL-2,6-diaminoheptanedioate. N-Succinyl-LL-2,6-diaminoheptanedioate + 2-Oxoglutarate <=> N-Succinyl-2-L-amino-6-oxoheptanedioate + L-Glutamate (R04475, EC 2.6.1.17). Catalysed by acetylornithine/N-succinyldiaminopimelate aminotransferase: M4V62_34160; N-succinyldiaminopimelate aminotransferase: M4V62_20810.
7. N-Succinyl-LL-2,6-diaminoheptanedioate <=> LL-2,6-Diaminoheptanedioate. N-Succinyl-LL-2,6-diaminoheptanedioate + H2O <=> Succinate + LL-2,6-Diaminoheptanedioate (R02734, EC 3.5.1.18). Catalysed by succinyl-diaminopimelate desuccinylase: dapE (M4V62_15960), M4V62_36475.
8. LL-2,6-Diaminoheptanedioate <=> meso-2,6-Diaminoheptanedioate (R02735, EC 5.1.1.7). Catalysed by diaminopimelate epimerase: dapF (M4V62_12470).
9. meso-2,6-Diaminoheptanedioate <=> L-Lysine. meso-2,6-Diaminoheptanedioate <=> L-Lysine + CO2 (R00451, EC 4.1.1.20). Catalysed by diaminopimelate decarboxylase: M4V62_03770, M4V62_06710, lysA (M4V62_14950), M4V62_25235, lysA (M4V62_35975).

## Reaction sequence 9
1. L-Aspartate <=> 4-Phospho-L-aspartate. Reaction R00480 (M4V62_20615), as in step 1 of reaction sequence 8.
2. 4-Phospho-L-aspartate <=> L-Aspartate 4-semialdehyde. Reaction R02291 (M4V62_20610, M4V62_27515), as in step 2 of reaction sequence 8.

The pathway described above: Metabolic pathways - Streptomyces durmitorensis
KEGG pathway sdur01100
Class: Pathway map
